Organism: Mus musculus
Category: Metabolite Pathway / Metabolic
Propagated by homology from SMP0017028

## Description
A triglyceride (TG, triacylglycerol, TAG, or triacylglyceride) is an ester derived from glycerol and three fatty acids. Triglycerides are the main constituents of body fat in humans and other animals, as well as vegetable fat. They are also present in the blood to enable the bidirectional transference of adipose fat and blood glucose from the liver, and are a major component of human skin oils (Wikipedia). De novo biosynthesis of triglycerides is also known as the phosphatidic acid pathway, and it is mainly associated with the liver and adipose tissue. All membrane-localized enzymes are coloured dark green in the image. First, dihydroxyacetone phosphate (or glycerone phosphate) from glycolysis is used by the cytosolic enzyme glycerol-3-phosphate dehydrogenase [NAD(+)] to synthesize sn-glycerol 3-phosphate. Second, the mitochondrial outer membrane enzyme glycerol-3-phosphate acyltransferase esterifies an acyl-group to the sn-1 position of sn-glycerol 3-phosphate to form 1-acyl-sn-glycerol 3-phosphate (lysophosphatidic acid or LPA). The next three steps are localized to the endoplasmic reticulum membrane. The enzyme 1-acyl-sn-glycerol-3-phosphate acyltransferase converts LPA into phosphatidic acid (1,2-diacyl-sn-glycerol 3-phosphate) by esterifying an acyl-group to the sn-2 position of the glycerol backbone. Next, magnesium-dependent phosphatidate phosphatase catalyzes the conversion of phosphatidic acid into diacylglycerol. Last, the enzyme diacylglycerol O-acyltransferase synthesizes triacylglycerol from diacylglycerol and a fatty acyl-CoA.

## Steps
1. NADH + Dihydroxyacetone phosphate + Hydrogen Ion => NAD + Glycerol 3-phosphate; catalyst: Glycerol-3-phosphate dehydrogenase [NAD(+)], cytoplasmic (Gpd1)
2. Pentadecanoyl-CoA + Glycerol 3-phosphate => Coenzyme A + LPA(15:0/0:0); catalyst: Glycerol-3-phosphate acyltransferase 1, mitochondrial (Gpam)
3. Transport: LPA(15:0/0:0) [Mitochondrial Outer Membrane] => LPA(15:0/0:0) [Endoplasmic Reticulum Membrane]
4. Eicosanoyl-CoA + LPA(15:0/0:0) => Coenzyme A + PA(15:0/20:0); catalyst: 1-acyl-sn-glycerol-3-phosphate acyltransferase beta (Agpat2)
5. Water + PA(15:0/20:0) => Phosphate + DG(15:0/20:0/0:0); catalyst: Phosphatidate phosphatase LPIN1 (Lpin1)
6. Docosanoyl-CoA + DG(15:0/20:0/0:0) => Coenzyme A + TG(15:0/20:0/22:0); catalyst: Diacylglycerol O-acyltransferase 1 (Dgat1)

## Linked pathways
Glycolysis via Dihydroxyacetone phosphate

## Proteins
Diacylglycerol O-acyltransferase 1 (Dgat1, Q9Z2A7); Glycerol-3-phosphate acyltransferase 1, mitochondrial (Gpam, Q61586); Phosphatidate phosphatase LPIN1 (Lpin1, Q91ZP3); 1-acyl-sn-glycerol-3-phosphate acyltransferase beta (Agpat2, Q8K3K7); Glycerol-3-phosphate dehydrogenase [NAD(+)], cytoplasmic (Gpd1, P13707)

## Metabolites
Coenzyme A; DG(15:0/20:0/0:0); Dihydroxyacetone phosphate; Docosanoyl-CoA; Eicosanoyl-CoA; Glycerol 3-phosphate; Hydrogen Ion; LPA(15:0/0:0); NAD; NADH; PA(15:0/20:0); Pentadecanoyl-CoA; Phosphate; TG(15:0/20:0/22:0); Water

## References
PMID 8944226, PMID 3027100, PMID 3755721, PMID 3015943, PMID 11792863, PMID 11138012, PMID 16141072

Pathway: De Novo Triacylglycerol Biosynthesis TG(15:0/20:0/22:0) (SMP0064977, PW065987)